purine nucleobases degradation II (anaerobic) in Streptococcus equinus
Subsystem of Generated by homology with MetaCyc database (JunGeng/Microbiota-D3), a genome-scale metabolic model of Streptococcus equinus. It holds 6 reactions and 5 genes.

1. serine hydroxymethyltransferase;5,10-methylenetetrahydrofolate:glycine hydroxymethyltransferase, EC 2.1.2.1
   L-serine + H4PteGlun <-> glycine + (-)CH2H4folate + H2O  (system)
   Genes: WP_045797963.1

2. NADP-dependent methylene tetrahydrofolate dehydrogenase;NADP+-dependent methylenetetrahydrofolate dehydrogenase;NADP-dependent methylenetetrahydrofolate dehydrogenase;5,10-methylenetetrahydrofolate:NADP+ oxidoreductase, EC 1.5.1.5
   (-)CH2H4folate + NADP+ <-> 5-10-METHENYL-THF-GLU-N + NADPH  (system)
   Genes: WP_045798140.1

3. methenyl tetrahydrofolate cyclohydrolase;methenyltetrahydrofolate cyclohydrolase;5,10-methenyltetrahydrofolate 5-hydrolase (decyclizing);5,10-methenyl-tetrahydropteroyl-[gamma-Glu] 5-hydrolase (decyclizing), EC 3.5.4.9
   5-10-METHENYL-THF-GLU-N + H2O <-> FORMYL-THF-GLU-N + H+  (system)
   Genes: WP_045798140.1

4. 2-iminopropanoate deaminase, EC 3.5.99.10
   2-iminopropanoate + H2O -> ammonium + pyruvate  (system)
   Genes: ACN0NP_RS01775 [WP_004232636.1]

5. acetate kinase, EC 2.7.2.1
   acetate + ATP <-> acetyl phosphate + ADP  (system)
   Genes: WP_045798327.1

6. phosphate acetyltransferase;phosphotransacetylase, EC 2.3.1.8
   acetyl-CoA + phosphate <-> acetyl phosphate + coenzyme A  (system)
   Genes: WP_045797972.1

Genes: WP_045797963.1, ACN0NP_RS01775, WP_045798327.1, WP_045797972.1, WP_045798140.1